Transport, extracellular in Homo sapiens (part 8 of 12)
Subsystem of model_modified (SysBioChalmers/EnzymeConstrained_humanModels), a genome-scale metabolic model of Homo sapiens. It holds 2236 reactions and 355 genes.

1341. HMR 0183 (HMR_0183)
   undecylic acid [extracellular] ⇌ undecylic acid [cytosol]
   Genes: FABP3 or SLC27A1 or CD36 or SLC27A3 or FABP2 or FABP1 or FABP7 or FABP5 or SLC27A4 or FABP6 or FABP4 or FABP12 or FABP9

1342. HMR_0470
   ATP [cytosol] + bile-PC pool [cytosol] + H2O [cytosol] → ADP [cytosol] + bile-PC pool [extracellular] + Pi [cytosol]
   Genes: ABCB4

1343. HMR_0476
   ATP [cytosol] + H2O [cytosol] + PC-LD pool [cytosol] → ADP [cytosol] + PC-LD pool [extracellular] + Pi [cytosol]
   Genes: ABCB4 or ABCA1

1344. HMR 0770 (HMR_0770)
   glucosylceramide pool [cytosol] ⇌ glucosylceramide pool [extracellular]
   Genes: GLTP

1345. HMR_1911
   ATP [cytosol] + cholesterol [cytosol] + H2O [cytosol] → ADP [cytosol] + cholesterol [extracellular] + Pi [cytosol]
   Genes: ABCG5 or ABCG8 or ABCG1 or ABCA1

1346. HMR_1919, EC 2.8.2.2
   cholesterol + PAPS → cholesterol-sulfate + PAP  (cytosol)
   Genes: SULT2B1

1347. HMR_3858
   D-lactate [extracellular] + H+ [extracellular] → D-lactate [cytosol] + H+ [cytosol]
   Genes: SLC16A8 or SLC16A6 or SLC16A7 or SLC16A3 or SLC16A1 or SLC16A4 or SLC16A5

1348. HMR_3959
   O2- [cytosol] ⇌ O2- [extracellular]

1349. HMR_4721
   Na+ [extracellular] + pantothenate [extracellular] → Na+ [cytosol] + pantothenate [cytosol]
   Genes: SLC5A6

1350. HMR_4873
   NH3 [cytosol] ⇌ NH3 [extracellular]
   Genes: RHAG

1351. HMR_4885
   H2O [cytosol] ⇌ H2O [extracellular]
   Genes: AQP6 or SLC5A1 or AQP8 or AQP10 or AQP5 or AQP7 or AQP3 or AQP2 or AQP4 or AQP1

1352. HMR_4910
   3 Na+ [extracellular] + Pi [extracellular] → 3 Na+ [cytosol] + Pi [cytosol]
   Genes: SLC17A2 or SLC17A3 or SLC17A1 or SLC34A1 or SLC17A4 or SLC34A2

1353. HMR_4911
   3 Na+ [extracellular] + 2 Pi [extracellular] → 3 Na+ [cytosol] + 2 Pi [cytosol]
   Genes: SLC20A1 or SLC20A2

1354. HMR_4912
   2 Na+ [extracellular] + Pi [extracellular] → 2 Na+ [cytosol] + Pi [cytosol]
   Genes: SLC20A1 or SLC20A2 or SLC34A3

1355. HMR_4938
   3 Na+ [extracellular] + succinate [extracellular] → 3 Na+ [cytosol] + succinate [cytosol]
   Genes: SLC13A3

1356. HMR_4939
   2 Na+ [extracellular] + succinate [extracellular] → 2 Na+ [cytosol] + succinate [cytosol]
   Genes: SLC13A2

1357. HMR_4947
   UTP [cytosol] ⇌ UTP [extracellular]

1358. HMR_4994
   spermidine [cytosol] ⇌ spermidine [extracellular]
   Genes: SLC22A1

1359. HMR_4996
   glucosamine [extracellular] → glucosamine [cytosol]
   Genes: SLC2A1 or SLC2A2 or SLC2A4

1360. HMR_5021
   ascorbate [extracellular] + Na+ [extracellular] → ascorbate [cytosol] + Na+ [cytosol]
   Genes: SLC23A2 or SLC23A1

1361. HMR_5023
   NH4+ [cytosol] ⇌ NH4+ [extracellular]
   Genes: RHAG

1362. HMR_5202
   antitrypsin [cytosol] ⇌ antitrypsin [extracellular]

1363. HMR_5206
   apoA1 [cytosol] ⇌ apoA1 [extracellular]

1364. HMR_5237
   LDL remnant [extracellular] → LDL remnant [lysosome]

1365. HMR_5246
   chylomicron remnant [extracellular] → chylomicron remnant [lysosome]
   Genes: LDLR

1366. HMR_5295, EC 3.6.3.9
   ATP [cytosol] + H2O [cytosol] + K+ [extracellular] + Na+ [cytosol] → ADP [cytosol] + K+ [cytosol] + Na+ [extracellular] + Pi [cytosol]
   Genes: ATP1A2 or ATP1A3 or ATP1B2 or ATP1A4 or ATP1A1

1367. HMR_5303
   ATP [cytosol] ⇌ ATP [extracellular]

1368. HMR_5328
   aspartate [extracellular] + Na+ [extracellular] → aspartate [cytosol] + Na+ [cytosol]
   Genes: SLC1A3 or SLC1A6 or SLC1A1 or SLC1A2 or SLC25A20

1369. HMR_5413
   H+ [extracellular] + Pi [extracellular] → H+ [cytosol] + Pi [cytosol]
   Genes: SLC20A1 or SLC20A2

1370. HMR_5429
   ATP [cytosol] + H2O [cytosol] + 2 K+ [extracellular] + 3 Na+ [cytosol] → ADP [cytosol] + 2 K+ [cytosol] + 3 Na+ [extracellular] + Pi [cytosol]
   Genes: ATP1A2 or ATP1A3 or ATP1A4 or ATP1B1 or ATP1A1

1371. HMR_5430
   H+ [cytosol] + Na+ [extracellular] → H+ [extracellular] + Na+ [cytosol]
   Genes: SLC9A3 or SLC9A1 or SLC9A2 or SLC9A5 or SLC9A4 or SLC9A9

1372. HMR_5435
   2 Na+ [extracellular] + taurolithocholate [extracellular] → 2 Na+ [cytosol] + taurolithocholate [cytosol]
   Genes: SLC10A1 or SLC10A2

1373. HMR_5436
   glycolithocholate [extracellular] + 2 Na+ [extracellular] → glycolithocholate [cytosol] + 2 Na+ [cytosol]
   Genes: SLC10A1 or SLC10A2

1374. HMR_5437
   2 Na+ [extracellular] + tauroursodeoxycholate [extracellular] → 2 Na+ [cytosol] + tauroursodeoxycholate [cytosol]
   Genes: SLC10A1 or SLC10A2

1375. HMR_5438
   glycoursodeoxycholate [extracellular] + 2 Na+ [extracellular] → glycoursodeoxycholate [cytosol] + 2 Na+ [cytosol]
   Genes: SLC10A1 or SLC10A2

1376. HMR_5447
   aspartate [extracellular] + H+ [extracellular] + K+ [cytosol] + 3 Na+ [extracellular] → aspartate [cytosol] + H+ [cytosol] + K+ [extracellular] + 3 Na+ [cytosol]
   Genes: SLC1A3 or SLC1A6 or SLC1A1 or SLC1A2 or SLC1A7

1377. HMR_5451
   2 Na+ [extracellular] + taurine [extracellular] → 2 Na+ [cytosol] + taurine [cytosol]
   Genes: SLC6A6

1378. HMR_5994
   citrate [extracellular] + Na+ [extracellular] → citrate [cytosol] + Na+ [cytosol]
   Genes: SLC13A2 or SLC13A5

1379. HMR_5995
   citrate [extracellular] + 2 Na+ [extracellular] → citrate [cytosol] + 2 Na+ [cytosol]
   Genes: SLC13A2

1380. HMR_5996
   citrate [extracellular] + 3 Na+ [extracellular] → citrate [cytosol] + 3 Na+ [cytosol]
   Genes: SLC7A6 or SLC13A3

1381. HMR_5997
   citrate [extracellular] + 4 Na+ [extracellular] → citrate [cytosol] + 4 Na+ [cytosol]
   Genes: SLC13A5

1382. HMR_6057
   Na+ [extracellular] + Pi [extracellular] → Na+ [cytosol] + Pi [cytosol]
   Genes: SLC17A1

1383. HMR_6059
   H+ [extracellular] + thiamin [extracellular] → H+ [cytosol] + thiamin [cytosol]
   Genes: SLC19A2 or SLC19A3

1384. Thiamine Transport in via Proton Antiport (THMt3)
   H+ [cytosol] + thiamin [extracellular] ⇌ H+ [extracellular] + thiamin [cytosol]
   Genes: SLC19A2 or SLC19A3

1385. HMR_6247
   prostaglandin F2alpha [extracellular] → prostaglandin F2alpha [cytosol]
   Genes: SLC22A2 or SLC22A3 or SLCO2A1 or SLC22A1

1386. HMR_6266
   prostaglandin D2 [extracellular] → prostaglandin D2 [cytosol]
   Genes: SLCO2A1

1387. HMR_6275
   ascorbate [extracellular] + 2 Na+ [extracellular] → ascorbate [cytosol] + 2 Na+ [cytosol]
   Genes: SLC23A2 or SLC23A1

1388. HMR_6406
   ATP [cytosol] + H2O [cytosol] + lipoic acid [extracellular] + 2 Na+ [extracellular] → ADP [cytosol] + lipoic acid [cytosol] + 2 Na+ [cytosol] + Pi [cytosol]
   Genes: SLC5A6

1389. HMR_6424
   alpha-tocotrienol [cytosol] ⇌ alpha-tocotrienol [extracellular]

1390. HMR_6439
   gamma-tocotrienol [extracellular] → gamma-tocotrienol [cytosol]

1391. HMR_6512
   FAD [cytosol] ⇌ FAD [extracellular]
   Genes: MTREX or PHPT1 or MTMR1 or PLPP1 or TRNT1 or MTMR2 or SGPP1 or MTMR6 or PLPP2 or PLPP3 or SGPP2

1392. HMR_7109
   benzo[a]pyrene [extracellular] → benzo[a]pyrene [cytosol]

1393. HMR_7111
   naphthalene [extracellular] → naphthalene [cytosol]

1394. HMR_7113
   aflatoxin B1 [extracellular] → aflatoxin B1 [cytosol]

1395. HMR_7115
   trichloroethene [extracellular] → trichloroethene [cytosol]

1396. HMR_7117
   bromobenzene [extracellular] → bromobenzene [cytosol]

1397. HMR_7119
   7,12-dimethylbenz[a]anthracene [extracellular] → 7,12-dimethylbenz[a]anthracene [cytosol]

1398. HMR_7121
   4-(n-nitrosomethylamino)-1-(3-pyridyl)-1-butanone [extracellular] → 4-(n-nitrosomethylamino)-1-(3-pyridyl)-1-butanone [cytosol]

1399. HMR_7123
   1-nitronaphthalene [extracellular] → 1-nitronaphthalene [cytosol]

1400. HMR_7125
   1,1-dichloroethylene [extracellular] → 1,1-dichloroethylene [cytosol]

1401. HMR_7127
   1,2-dibromoethane [extracellular] → 1,2-dibromoethane [cytosol]

1402. HMR_7223
   heparan sulfate proteoglycan [Golgi apparatus] → heparan sulfate proteoglycan [extracellular]

1403. HMR_7499
   chondroitin sulfate A (GalNAc4S-GlcA) proteoglycan [Golgi apparatus] → chondroitin sulfate A (GalNAc4S-GlcA) proteoglycan [extracellular]
   Genes: SLC29A2

1404. HMR_7568, EC 2.4.1.212
   UDP-glucuronate [cytosol] + UDP-N-acetylglucosamine [cytosol] → hyaluronan biosynthesis, precursor 1 [extracellular] + 2 UDP [cytosol]
   Genes: HAS3 or HAS1 or HAS2

1405. HMR_7569, EC 2.4.1.212
   hyaluronan biosynthesis, precursor 1 [extracellular] + UDP-glucuronate [cytosol] + UDP-N-acetylglucosamine [cytosol] → hyaluronate [extracellular] + 2 UDP [cytosol]
   Genes: HAS3 or HAS1 or HAS2

1406. HMR_7583
   n2m2nmasn [Golgi apparatus] ⇌ n2m2nmasn [extracellular]

1407. HMR_7634
   3 5-hydroxy-L-tryptophan [cytosol] + 2 ATP [cytosol] + 2 H2O [cytosol] → 3 5-hydroxy-L-tryptophan [extracellular] + 2 ADP [cytosol] + 2 Pi [cytosol]
   Genes: SLC18A1 or SLC18A2

1408. HMR_7635
   3 adrenaline [cytosol] + 2 ATP [cytosol] + 2 H2O [cytosol] → 2 ADP [cytosol] + 3 adrenaline [extracellular] + 2 Pi [cytosol]
   Genes: SLC18A1 or SLC18A2

1409. HMR_9192
   adrenaline [cytosol] ⇌ adrenaline [extracellular]
   Genes: SLC22A2 or SLC29A4 or SLC22A1

1410. HMR_7639
   D-aspartate [extracellular] + H+ [extracellular] + K+ [cytosol] + 3 Na+ [extracellular] → D-aspartate [cytosol] + H+ [cytosol] + K+ [extracellular] + 3 Na+ [cytosol]
   Genes: SLC1A3 or SLC1A6 or SLC1A1 or SLC1A2 or SLC1A7

1411. HMR_7666
   biotin [extracellular] + H+ [extracellular] → biotin [cytosol] + H+ [cytosol]
   Genes: SLC16A1

1412. HMR_7667
   ATP [cytosol] + biotin [extracellular] + H2O [cytosol] + 2 Na+ [extracellular] → ADP [cytosol] + biotin [cytosol] + 2 Na+ [cytosol] + Pi [cytosol]
   Genes: SLC5A6

1413. HMR_7680
   cys-gly [extracellular] + 2 H+ [extracellular] → cys-gly [cytosol] + 2 H+ [cytosol]
   Genes: SLC15A1 or SLC15A2

1414. HMR_7691
   ATP [cytosol] + cAMP [cytosol] + H2O [cytosol] → ADP [cytosol] + cAMP [extracellular] + Pi [cytosol]
   Genes: ABCC5 or ABCC4

1415. HMR_7692
   ATP [cytosol] + cGMP [cytosol] + H2O [cytosol] → ADP [cytosol] + cGMP [extracellular] + Pi [cytosol]
   Genes: ABCC5 or ABCC4

1416. HMR 7898 (HMR_7898)
   ITP [cytosol] ⇌ ITP [extracellular]

1417. HMR 7900 (HMR_7900)
   dITP [cytosol] ⇌ dITP [extracellular]

1418. HMR_7904
   Na+ [extracellular] + selenate [extracellular] → Na+ [cytosol] + selenate [cytosol]
   Genes: SLC13A1

1419. HMR_7964
   ATP [cytosol] + estrone-glucuronide [cytosol] + H2O [cytosol] → ADP [cytosol] + estrone-glucuronide [extracellular] + Pi [cytosol]
   Genes: ABCC3

1420. HMR_7967
   androsterone-glucuronide [cytosol] + ATP [cytosol] + H2O [cytosol] → ADP [cytosol] + androsterone-glucuronide [extracellular] + Pi [cytosol]
   Genes: ABCC1

1421. HMR_7982
   ATP [cytosol] + etiocholan-3alpha-ol-17-one 3-glucuronide [cytosol] + H2O [cytosol] → ADP [cytosol] + etiocholan-3alpha-ol-17-one 3-glucuronide [extracellular] + Pi [cytosol]
   Genes: ABCC1

1422. HMR_7986
   16-glucuronide-estriol [cytosol] + ATP [cytosol] + H2O [cytosol] → 16-glucuronide-estriol [extracellular] + ADP [cytosol] + Pi [cytosol]
   Genes: ABCC1

1423. HMR_7990
   5alpha-dihydrotestosterone-glucuronide [cytosol] + ATP [cytosol] + H2O [cytosol] → 5alpha-dihydrotestosterone-glucuronide [extracellular] + ADP [cytosol] + Pi [cytosol]
   Genes: ABCC1

1424. HMR_7994
   vitamin D2 [cytosol] ⇌ vitamin D2 [extracellular]

1425. HMR_8048
   paclitaxel [cytosol] ⇌ paclitaxel [extracellular]

1426. HMR_8225
   acetyl-CoA [cytosol] ⇌ acetyl-CoA [Golgi apparatus]
   Genes: SLC33A1

1427. HMR_8340
   L-arabinose [cytosol] ⇌ L-arabinose [extracellular]

1428. HMR_8364
   acetone [extracellular] + H+ [extracellular] → acetone [cytosol] + H+ [cytosol]
   Genes: SLC16A7 or SLC16A3 or SLC16A1

1429. HMR 8374 (HMR_8374)
   chitin-component [cytosol] ⇌ chitin-component [extracellular]

1430. HMR_8429
   creatine [extracellular] + 2 Na+ [extracellular] → creatine [cytosol] + 2 Na+ [cytosol]
   Genes: SLC6A8

1431. HMR 8567 (HMR_8567)
   maltodecaose [cytosol] ⇌ maltodecaose [extracellular]

1432. HMR_8595
   limonene [cytosol] ⇌ limonene [extracellular]

1433. HMR_8600
   (+)-alpha-pinene [cytosol] ⇌ (+)-alpha-pinene [extracellular]

1434. HMR_8612
   aquacob(III)alamin [extracellular] → aquacob(III)alamin [cytosol]

1435. HMR_8732
   3 Na+ [extracellular] + selenate [extracellular] → 3 Na+ [cytosol] + selenate [cytosol]
   Genes: SLC13A1

1436. HMR_8760
   D-tagatose [extracellular] → D-tagatose [cytosol]

1437. HMR_8850
   ATP [cytosol] + H2O [cytosol] + testosterone glucuronide [cytosol] → ADP [cytosol] + Pi [cytosol] + testosterone glucuronide [extracellular]
   Genes: ABCC1

1438. HMR_8853
   3 Na+ [extracellular] + thiosulfate [extracellular] → 3 Na+ [cytosol] + thiosulfate [cytosol]
   Genes: SLC13A1

1439. Transport of Methylmalonate, Antiport with Thio-Sulphate (HC00900t3)
   methylmalonate [cytosol] + thiosulfate [extracellular] ⇌ thiosulfate [cytosol] + methylmalonate [extracellular]
   Evidence: PMID 18213522

1440. Transport of Methylmalonate, Antiport with Sulphite (HC00900t1)
   methylmalonate [cytosol] + sulfite [extracellular] ⇌ sulfite [cytosol] + methylmalonate [extracellular]
   Evidence: PMID 18213522

1441. HMR_8889
   betaine [extracellular] + 2 Na+ [extracellular] → betaine [cytosol] + 2 Na+ [cytosol]
   Genes: SLC6A12

1442. HMR_8892, EC 3.6.3.10
   ATP [cytosol] + H2O [cytosol] + K+ [extracellular] → ADP [cytosol] + K+ [cytosol] + Pi [cytosol]
   Genes: ATP12A or ATP4A or ATP4B

1443. HMR_8913
   lactose [Golgi apparatus] → lactose [cytosol]

1444. HMR_8925
   Na+ [extracellular] + NH3 [cytosol] → Na+ [cytosol] + NH3 [extracellular]
   Genes: SLC9A3 or SLC9A1 or SLC9A2

1445. HMR_8929
   D-proline [extracellular] + H+ [extracellular] → D-proline [cytosol] + H+ [cytosol]
   Genes: SLC36A1

1446. HMR_8930
   ATP [cytosol] + H2O [cytosol] + 2 Na+ [extracellular] + pantothenate [extracellular] → ADP [cytosol] + 2 Na+ [cytosol] + pantothenate [cytosol] + Pi [cytosol]
   Genes: SLC5A6

1447. HMR_9173
   XTP [cytosol] ⇌ XTP [extracellular]

1448. HMR 9178 (HMR_9178)
   etiocholanolone [cytosol] ⇌ etiocholanolone [extracellular]

1449. HMR_9183
   ADP-glucose [cytosol] ⇌ ADP-glucose [extracellular]

1450. HMR 9184 (HMR_9184)
   ADP-mannose [cytosol] ⇌ ADP-mannose [extracellular]

1451. HMR 9185 (HMR_9185)
   D-ribulose [cytosol] ⇌ D-ribulose [extracellular]

1452. HMR_9193
   agmatine [cytosol] ⇌ agmatine [extracellular]
   Genes: SLC22A2

1453. HMR_9607
   2 Na+ [extracellular] + pantothenate [extracellular] → 2 Na+ [cytosol] + pantothenate [cytosol]
   Genes: SLC5A6

1454. HMR 9608 (HMR_9608)
   lipoic acid [extracellular] + 2 Na+ [extracellular] → lipoic acid [cytosol] + 2 Na+ [cytosol]
   Genes: SLC5A6

1455. HMR 9609 (HMR_9609)
   biotin [extracellular] + 2 Na+ [extracellular] → biotin [cytosol] + 2 Na+ [cytosol]
   Genes: SLC5A6

1456. Na+/succinate symporter (HMR_9610)
   Na+ [extracellular] + succinate [extracellular] → Na+ [cytosol] + succinate [cytosol]
   Genes: SLC13A2

1457. HMR_9618
   1-methylnicotinamide [cytosol] ⇌ 1-methylnicotinamide [extracellular]
   Genes: SLC22A2 or SLC22A1

1458. HMR_4312
   D-glucitol [cytosol] ⇌ D-glucitol [extracellular]
   Genes: ARCN1 or COPE or COPA or COPB1 or COPG2 or COPG1 or COPB2

1459. Transport of Xenobiotic (4NPHte), EC 2.8.2.1
   PNP [extracellular] ⇌ PNP [cytosol]
   Evidence: PMID 8385949, 9219629

1460. Glucuronidated Compound Transport (5ADTSTSTERONEGLCte)
   5alpha-dihydrotestosterone-glucuronide [cytosol] + ATP [cytosol] + H2O [cytosol] → 5alpha-dihydrotestosterone-glucuronide [extracellular] + ADP [cytosol] + H+ [cytosol] + Pi [cytosol]
   Genes: ABCC1

1461. 5-Hydroxy-L-Tryptophan Secretion via Secretory Vesicle (ATP Driven) (5HTRPVESSEC), EC 1.13.11.52
   5-hydroxy-L-tryptophan [cytosol] + ATP [cytosol] + H2O [cytosol] → 5-hydroxy-L-tryptophan [extracellular] + ADP [cytosol] + H+ [cytosol] + Pi [cytosol]
   Genes: SLC18A1 or SLC18A2
   Evidence: PMID 12827358, 15383652

1462. ADPribose Transport (ADPRIBt), EC 3.6.1.13
   ADP-ribose [extracellular] → ADP-ribose [cytosol]
   Genes: CD38
   Evidence: PMID 8394137

1463. Adrenaline Secretion via Secretory Vesicle (ATP Driven) (ADRNLPVESSEC)
   adrenaline [cytosol] + ATP [cytosol] + H2O [cytosol] → ADP [cytosol] + adrenaline [extracellular] + H+ [cytosol] + Pi [cytosol]
   Genes: SLC18A1 or SLC18A2
   Evidence: PMID 12827358, 15383652

1464. Glucuronidated Compound Transport (AHANDROSTANGLCte), EC 2.6.1.44
   ATP [cytosol] + etiocholan-3alpha-ol-17-one 3-glucuronide [cytosol] + H2O [cytosol] → ADP [cytosol] + etiocholan-3alpha-ol-17-one 3-glucuronide [extracellular] + H+ [cytosol] + Pi [cytosol]
   Genes: ABCC1

1465. Glucuronidated Compound Transport (ANDRSTRNGLCte), EC 3.2.1.1
   androsterone-glucuronide [cytosol] + ATP [cytosol] + H2O [cytosol] → ADP [cytosol] + androsterone-glucuronide [extracellular] + H+ [cytosol] + Pi [cytosol]
   Genes: ABCC1

1466. Transport of Antipyrine (ANTIPYRENEte)
   antipyrine [extracellular] ⇌ antipyrine [cytosol]

1467. Biotin Transport via Sodium Symport (BTNt3i)
   ATP [cytosol] + biotin [extracellular] + H2O [cytosol] + Na+ [extracellular] → ADP [cytosol] + biotin [cytosol] + H+ [cytosol] + Na+ [cytosol] + Pi [cytosol]
   Genes: SLC5A6
   Evidence: PMID 10329687, 10334869, 12646417, 15561972, 9516450

1468. Biotin Uptake (Antiport) (BTNt4i)
   biotin [extracellular] + H+ [cytosol] → biotin [cytosol] + H+ [extracellular]
   Genes: SLC19A3
   Evidence: PMID 14770311, 15623830

1469. Beta-Carotene Transport via Diffusion (CAROtr)
   beta-carotene [extracellular] ⇌ beta-carotene [cytosol]
   Evidence: PMID 1503811

1470. Transport of Coumarin (COUMARINte)
   coumarin [extracellular] ⇌ coumarin [cytosol]

1471. Cortisol Transport (CRTSLt)
   cortisol [extracellular] ⇌ cortisol [cytosol]

1472. Transport of Cyanide via Diffusion (CYANt)
   hydrogen-cyanide [extracellular] ⇌ hydrogen-cyanide [cytosol]

1473. Transport of Ebastine (EBASTINEte)
   ebastine [extracellular] ⇌ ebastine [cytosol]

1474. Glucuronidated Compound Transport (ESTRIOLGLCte), EC 2.7.7.14
   16-glucuronide-estriol [cytosol] + ATP [cytosol] + H2O [cytosol] → 16-glucuronide-estriol [extracellular] + ADP [cytosol] + H+ [cytosol] + Pi [cytosol]
   Genes: ABCC1

1475. ABC Transporter (ESTRONEGLCt)
   ATP [cytosol] + estrone-glucuronide [cytosol] + H2O [cytosol] → ADP [cytosol] + estrone-glucuronide [extracellular] + H+ [cytosol] + Pi [cytosol]
   Genes: ABCC3
   Evidence: PMID 11850532, 9738950, 9813153

1476. H+/K+ Gastric/Non-Gastric P-ATPase And ABC ATPase (HKt), EC 3.6.3.10
   ATP [cytosol] + H2O [cytosol] + K+ [extracellular] → ADP [cytosol] + H+ [extracellular] + K+ [cytosol] + Pi [cytosol]
   Genes: ATP4A or ATP4B
   Evidence: PMID 2160952, 7900835

1477. Transport of Lipoate  via Sodium Symport (LIPOti)
   ATP [cytosol] + H2O [cytosol] + lipoic acid [extracellular] + Na+ [extracellular] → ADP [cytosol] + H+ [cytosol] + lipoic acid [cytosol] + Na+ [cytosol] + Pi [cytosol]
   Genes: SLC5A6
   Evidence: PMID 10329687, 10334869, 12646417, 15561972, 9516450

1478. Na+/K+ Exchanging ATPase (NaKt), EC 3.6.3.9
   ATP [cytosol] + H2O [cytosol] + K+ [extracellular] + Na+ [cytosol] → ADP [cytosol] + H+ [cytosol] + K+ [cytosol] + Na+ [extracellular] + Pi [cytosol]
   Genes: ATP1A2 or ATP1B3 or ATP1B4 or ATP1A3 or ATP1B2 or ATP1A4 or ATP1B1 or ATP1A1
   Evidence: PMID 10456317, 8833915, 9159180

1479. Sodium Transport (Uniport) (NAt)
   Na+ [extracellular] ⇌ Na+ [cytosol]
   Genes: SLC5A1 or SLC5A5 or SLC5A3
   Evidence: PMID 10893432, 11024018, 11034615, 12679487, 12748858, 1372904, 15546855, 2490366, 7537337, 7789985, 8063771, 8559252, 8806637, 9341168

1480. Sodium/Ammonium Proton Antiporter (NAt5)
   Na+ [cytosol] + NH4+ [extracellular] ⇌ Na+ [extracellular] + NH4+ [cytosol]
   Genes: SLC9A3 or SLC9A1 or SLC9A2
   Evidence: PMID 10444453, 12845533, 2536298, 2581505, 7631746, 8199403, 8595899

1481. Transport of Ammonium ion via Proton Antiport (NH4t3r), EC 2.7.4.6
   H+ [extracellular] + NH4+ [cytosol] ⇌ H+ [cytosol] + NH4+ [extracellular]
   Genes: RHAG or RHBG
   Evidence: PMID 10444453, 11024028, 12920597, 1417776, 14966114, 15284342, 8595899

1482. Transport of Xenobiotic (NIFEDIPINEte), EC 2.7.4.6
   nifedipine [extracellular] ⇌ nifedipine [cytosol]

1483. Phosphatidylcholine Transporter (PCt)
   ATP [cytosol] + H2O [cytosol] + PC-LD pool [cytosol] → ADP [cytosol] + H+ [cytosol] + PC-LD pool [extracellular] + Pi [cytosol]
   Genes: ABCB4 or ABCA1
   Evidence: PMID 11826283, 7912658

1484. Phosphatidylethanolamine Flippase (PEFLIP), EC 3.6.3.1
   ATP [cytosol] + H2O [cytosol] + PE-LD pool [extracellular] → ADP [cytosol] + H+ [cytosol] + PE-LD pool [cytosol] + Pi [cytosol]
   Genes: ABCB4 or ATP8A1 or ATP10A
   Evidence: PMID 10198212, 10856717, 11353404

1485. Phosphatidylethanolamine Transport (PEt), EC 2.3.1.12
   PE-LD pool [extracellular] ⇌ PE-LD pool [cytosol]
   Evidence: PMID 11591435, 12814641, 15599942, 1679347, 7487879, 8188243

1486. Fatty Acid Transport via Diffusion (PHYTt), EC 1.14.99.1
   Phytanate [extracellular] ⇌ Phytanate [cytosol]

1487. Pantothenate Sodium Symporter Ii (PNTOt5)
   ATP [cytosol] + H2O [cytosol] + Na+ [extracellular] + pantothenate [extracellular] → ADP [cytosol] + H+ [cytosol] + Na+ [cytosol] + pantothenate [cytosol] + Pi [cytosol]
   Genes: SLC5A6
   Evidence: PMID 10329687, 10334869, 12646417, 15561972, 9516450

1488. Thiamine Triphosphate Transport in via Anion Antiport (THMTPt)
   3 H2O [extracellular] + thiamin-PPP [cytosol] → 3 H2O [cytosol] + thiamin-PPP [extracellular]
   Genes: SLC19A1
   Evidence: PMID 10542220, 14770311

1489. Transport of Xenobiotic (TOLBUTAMIDEte), EC 2.2.1.1
   tolbutamide [extracellular] ⇌ tolbutamide [cytosol]

1490. Glucuronidated Compound Transport (TSTSTERONEGLCte), EC 1.8.1.9
   ATP [cytosol] + H2O [cytosol] + testosterone glucuronide [cytosol] → ADP [cytosol] + H+ [cytosol] + Pi [cytosol] + testosterone glucuronide [extracellular]
   Genes: ABCC1

1491. Gamma-Tocopherol (Vit. E) Transport (YVITEt)
   gamma-tocopherol [extracellular] → gamma-tocopherol [cytosol]

1492. ATP-Binding Cassette (ABC) Tcdb:3.A.1.208.9 (r0813), EC 1.14.13.70
   ATP [endoplasmic reticulum] + bilirubin-bisglucuronoside [endoplasmic reticulum] + H2O [endoplasmic reticulum] → ADP [endoplasmic reticulum] + bilirubin-bisglucuronoside [extracellular] + H+ [endoplasmic reticulum] + Pi [endoplasmic reticulum]
   Genes: ABCC3
   Evidence: PMID 16847695, 16983557

1493. ATP-Binding Cassette (ABC) Tcdb:3.A.1.204.5 (r0924)
   ATP [endoplasmic reticulum] + cholesterol [endoplasmic reticulum] + H2O [endoplasmic reticulum] → ADP [endoplasmic reticulum] + cholesterol [extracellular] + H+ [endoplasmic reticulum] + Pi [endoplasmic reticulum]
   Genes: ABCG5 or ABCG8
   Evidence: PMID 15209530

1494. ATP-Binding Cassette (ABC) Tcdb:3.A.1.201.2 (r1026)
   ATP [cytosol] + glycochenodeoxycholate [cytosol] + H2O [cytosol] → ADP [cytosol] + glycochenodeoxycholate [extracellular] + H+ [cytosol] + Pi [cytosol]
   Genes: ABCB11
   Evidence: PMID 14716480, 15209530, 15297262, 1599411, 17416343, 9068608

1495. ATP-Binding Cassette (ABC) Tcdb:3.A.1.201.2 (r1028)
   ATP [cytosol] + H2O [cytosol] + taurochenodeoxycholate [cytosol] → ADP [cytosol] + H+ [cytosol] + Pi [cytosol] + taurochenodeoxycholate [extracellular]
   Genes: ABCB11
   Evidence: PMID 15297262, 17416343

1496. Phosphate Transport In/Out via Na+ Symporter (PIt8)
   1.5 Na+ [extracellular] + Pi [extracellular] ⇌ 1.5 Na+ [cytosol] + Pi [cytosol]
   Genes: SLC20A1 or SLC20A2
   Evidence: PMID 12759754

1497. Transport of Alanylalanine by the Apical Pept1 Amino Acid Transporters (ALAALAPEPT1tc)
   H+ [extracellular] + D-Alanyl-D-Alanine [extracellular] → H+ [cytosol] + D-Alanyl-D-Alanine [cytosol]
   Genes: SLC15A1
   Evidence: PMID 7858848, 14965252, 14977407, 10330047

1498. Transport of L-Ascorbate by Svct1 Or Svct2 Transporter (ASCBSVCTtc)
   ascorbate [extracellular] + ATP [cytosol] + H2O [cytosol] + 2 Na+ [extracellular] → ADP [cytosol] + ascorbate [cytosol] + H+ [cytosol] + 2 Na+ [cytosol] + Pi [cytosol]
   Genes: SLC23A2 or SLC23A1
   Evidence: PMID 18094143, 11396616, 17222174

1499. Transport of L-Carnosine by the Apical Pept1 Amino Acid Transporters (CARPEPT1tc)
   H+ [extracellular] + carnosine [extracellular] → carnosine [cytosol] + H+ [cytosol]
   Genes: SLC15A1
   Evidence: PMID 7858848, 14965252, 14977407, 10330047

1500. Transport of Glycyl-Glycine by the Apical Pept1 Amino Acid Transporters (GLYGLYPEPT1tc)
   Glycyl-Glycine [extracellular] → Glycyl-Glycine [cytosol]
   Genes: SLC15A1
   Evidence: PMID 7858848, 14965252, 14977407, 10330047

1501. Transport of Glycylphenylalanine by the Apical Pept1 Amino Acid Transporters (GLYPHEPEPT1tc)
   H+ [extracellular] + Glycyl-Phenylalanine [extracellular] → H+ [cytosol] + Glycyl-Phenylalanine [cytosol]
   Genes: SLC15A1
   Evidence: PMID 7858848, 14965252, 14977407, 10330047

1502. Transport of Glycylsarcosine by the Apical Pept1 Amino Acid Transporters (GLYSARPEPT1tc)
   H+ [extracellular] + Glycylsarcosine [extracellular] → H+ [cytosol] + Glycylsarcosine [cytosol]
   Genes: SLC15A1
   Evidence: PMID 7858848, 14965252, 14977407, 10330047

1503. Transport of Leucylglycine by the Apical Pept1 Amino Acid Transporters (LEUGLYPEPT1tc)
   H+ [extracellular] + Leucyl-Glycine [extracellular] → H+ [cytosol] + Leucyl-Glycine [cytosol]
   Genes: SLC15A1
   Evidence: PMID 7858848, 14965252, 14977407, 10330047

1504. Transport of Leucylleucine by the Apical Pept1 Amino Acid Transporters (LEULEUPEPT1tc)
   H+ [extracellular] + Leucylleucine [extracellular] → H+ [cytosol] + Leucylleucine [cytosol]
   Genes: SLC15A1
   Evidence: PMID 7858848, 14965252, 14977407, 10330047

1505. Transport of Nicotinate (NACHORCTL3le)
   H+ [extracellular] + nicotinate [extracellular] → H+ [cytosol] + nicotinate [cytosol]
   Genes: SLC22A13
   Evidence: PMID 18411268, 15728713

1506. Nicotinate Transport by Smct1 (NACSMCTte)
   Na+ [extracellular] + nicotinate [extracellular] ⇌ Na+ [cytosol] + nicotinate [cytosol]
   Genes: SLC5A8

1507. Transport of Taurine by Pat1 (TAUPAT1c)
   H+ [extracellular] + taurine [extracellular] → H+ [cytosol] + taurine [cytosol]
   Genes: SLC36A1
   Evidence: PMID 19074966, 18195088, 18400692, 15345686, 17123464

1508. Biotin Transport via Sodium Symport (BTNt3ile)
   ATP [cytosol] + biotin [extracellular] + H2O [cytosol] + 2 Na+ [extracellular] → ADP [cytosol] + biotin [cytosol] + H+ [cytosol] + 2 Na+ [cytosol] + Pi [cytosol]
   Genes: SLC5A6

1509. Hydrolysis of Cholesterol Ester by Cholesterol Esterase (CHOLESTle), EC 3.1.1.13
   cholesterol-ester pool + H2O → cholesterol + H+ + R Total  (extracellular)
   Genes: LIPA

1510. Uptake of Rtotal (RTOTALFATPc)
   ATP [cytosol] + CoA [cytosol] + R Total [extracellular] → AMP [cytosol] + PPi [cytosol] + R Total Coenzyme A [cytosol]
   Genes: SLC27A4
   Evidence: PMID 10518211, 20086080, 12856180

1511. Acid Phosphatase (FMN), Extracellular (FMNALKPle)
   H2O + FMN → Pi + riboflavin  (extracellular)
   Genes: ACP1 or ALPI

1512. Riboflavin Transport (ATP Dependent) (RIBFLVt3)
   ATP [cytosol] + H2O [cytosol] + riboflavin [extracellular] → ADP [cytosol] + H+ [cytosol] + Pi [cytosol] + riboflavin [cytosol]
   Genes: SLC52A3
   Evidence: PMID 8304455

1513. Secretion of Riboflavin (RIBFLVte)
   ATP [cytosol] + H2O [cytosol] + riboflavin [cytosol] → ADP [cytosol] + H+ [cytosol] + Pi [cytosol] + riboflavin [extracellular]
   Genes: SLC52A1 or SLC52A2
   Evidence: PMID 21854757, 20463145

1514. Pantothenate Sodium Symporter Ii (PNTOt5le)
   ATP [cytosol] + H2O [cytosol] + 2 Na+ [extracellular] + pantothenate [extracellular] → ADP [cytosol] + H+ [cytosol] + 2 Na+ [cytosol] + pantothenate [cytosol] + Pi [cytosol]
   Genes: SLC5A6

1515. Uptake of Rtotal2 (RTOTAL2FATPc)
   ATP [cytosol] + CoA [cytosol] + R Total 2 Position [extracellular] → AMP [cytosol] + PPi [cytosol] + R Total 2 Coenzyme A [cytosol]
   Genes: SLC27A4
   Evidence: PMID 10518211, 20086080, 12856180

1516. Uptake of Rtotal3 (RTOTAL3FATPc)
   ATP [cytosol] + CoA [cytosol] + R Total 3 Position [extracellular] → AMP [cytosol] + PPi [cytosol] + R Total 3 Coenzyme A [cytosol]
   Genes: SLC27A4
   Evidence: PMID 10518211, 20086080, 12856180

1517. Phosphatidylglycerol Transport by ABCa3 (PGLYCABCte)
   ATP [cytosol] + H2O [cytosol] + PG-CL pool [cytosol] → ADP [cytosol] + H+ [cytosol] + Pi [cytosol] + PG-CL pool [extracellular]
   Genes: ABCA3

1518. Vitamin Transport by ABCa4 (RETABCtc)
   ATP [cytosol] + H2O [cytosol] + retinal [extracellular] → ADP [cytosol] + H+ [cytosol] + Pi [cytosol] + retinal [cytosol]
   Genes: ABCA4

1519. CAMP Transport (ATP-Dependent) (CAMPt)
   ATP [cytosol] + cAMP [cytosol] + H2O [cytosol] → ADP [cytosol] + cAMP [extracellular] + H+ [cytosol] + Pi [cytosol]
   Genes: ABCC5 or ABCC11 or ABCC4
   Evidence: PMID 11447229, 12637526, 12835412, 14507663, 15631998

1520. CGMP Transport (ATP-Dependent) (CGMPt)
   ATP [cytosol] + cGMP [cytosol] + H2O [cytosol] → ADP [cytosol] + cGMP [extracellular] + H+ [cytosol] + Pi [cytosol]
   Genes: ABCC5 or ABCC11 or ABCC4
   Evidence: PMID 11447229, 12637526, 12835412, 14507663, 15631998

1521. Vitamin D3 Uptake (VITD3t2)
   vitamin D3 [extracellular] → vitamin D3 [cytosol]
   Genes: GOT2 or CD36

1522. Cholesterol Efflux (ATP Depedent) (CHSTEROLt)
   ATP [cytosol] + cholesterol [cytosol] + H2O [cytosol] → ADP [cytosol] + cholesterol [extracellular] + H+ [cytosol] + Pi [cytosol]
   Genes: ABCG5 or ABCG8 or ABCA1
   Evidence: PMID 10655069, 12600718

1523. Transport of O-Acetylcarnitine (ACRNte)
   Na+ [cytosol] + O-acetylcarnitine [cytosol] ⇌ Na+ [extracellular] + O-acetylcarnitine [extracellular]
   Genes: SLC22A5

1524. Transport of O-Propanoylcarnitine (PCRNte)
   Na+ [cytosol] + O-propanoylcarnitine [cytosol] → Na+ [extracellular] + O-propanoylcarnitine [extracellular]
   Genes: SLC22A5

1525. Transport of 6Z,9Z-Octadecadienoylcarnitine (LNELDCCRNte)
   (6Z,9Z)-octadecadienoylcarnitine [cytosol] + Na+ [cytosol] → Na+ [extracellular] + (6Z,9Z)-octadecadienoylcarnitine [extracellular]
   Genes: SLC22A5

1526. Transport of L-Oleoylcarnitine (ODECRNte)
   Na+ [cytosol] + octadecenoylcarnitine(5) [cytosol] → Na+ [extracellular] + octadecenoylcarnitine(5) [extracellular]
   Genes: SLC22A5

1527. Transport of O-Octadecanoyl-R-Carnitine (STCRNte)
   Na+ [cytosol] + stearoylcarnitine [cytosol] → Na+ [extracellular] + stearoylcarnitine [extracellular]
   Genes: SLC22A5

1528. Transport of L-Palmitoylcarnitine (PMTCRNte)
   L-palmitoylcarnitine [cytosol] + Na+ [cytosol] → Na+ [extracellular] + L-palmitoylcarnitine [extracellular]
   Genes: SLC22A5

1529. Transport of Palmitoleoyl-Carnitine (HDCECRNte)
   Na+ [cytosol] + palmitoleoyl-carnitine [cytosol] → Na+ [extracellular] + palmitoleoyl-carnitine [extracellular]
   Genes: SLC22A5

1530. Transport of Hippurate (Benzoylglycine), Extracellular (BGLYte)
   hippurate [cytosol] ⇌ hippurate [extracellular]

1531. Transport of N-Acetylmethionine, Extracellular (C02712te), EC 3.1.4.2
   Na+ [cytosol] + N-acetylmethionine [cytosol] ⇌ Na+ [extracellular] + N-acetylmethionine [extracellular]
   Genes: SLC13A3
   Evidence: PMID 15337171, 21554324

1532. Transport of Deoxycholate (C04483t1)
   3alpha,12alpha-dihydroxy-5beta-cholanate [cytosol] + ATP [cytosol] + H2O [cytosol] → ADP [cytosol] + H+ [cytosol] + Pi [cytosol] + 3alpha,12alpha-dihydroxy-5beta-cholanate [extracellular]
   Genes: ABCB11 or ABCC3 or ABCC11

1533. Transport of Taurodeoxycholate (C05463t1)
   ATP [cytosol] + H2O [cytosol] + taurodeoxycholate [cytosol] → ADP [cytosol] + H+ [cytosol] + Pi [cytosol] + taurodeoxycholate [extracellular]
   Genes: ABCB11 or ABCC3 or ABCC11

1534. Transport of 5Beta-Cholestane-3Alpha, 7Alpha, 12Alpha, 24S, 25-Pentol, Active Transport (CE1273t1)
   ATP [cytosol] + H2O [cytosol] + 5beta-cholestane-3alpha,7alpha,12alpha,24s,25-pentol [cytosol] → ADP [cytosol] + H+ [cytosol] + Pi [cytosol] + 5beta-cholestane-3alpha,7alpha,12alpha,24s,25-pentol [extracellular]
   Genes: ABCB11 or ABCC3 or ABCC11

1535. Transport of L-Pipecolic Acid by Sodium Symport, Extracellular (LPIPECOLt)
   Na+ [cytosol] + L-pipecolate [cytosol] ⇌ Na+ [extracellular] + L-pipecolate [extracellular]
   Evidence: PMID 7464982

1536. Transport of N-Acetyl-L-Aspartate (NACASPt)
   3 Na+ [cytosol] + N-acetyl-L-aspartate [cytosol] ⇌ 3 Na+ [extracellular] + N-acetyl-L-aspartate [extracellular]
   Evidence: PMID 15836629

1537. P-Cresol Uptake into the Liver (PCRESOLup)
   P-Cresol [extracellular] → P-Cresol [cytosol]
   Evidence: PMID 21343587

1538. Transport of Trehalose, Reversible (TREt)
   trehalose [extracellular] ⇌ trehalose [cytosol]
   Evidence: PMID 12065209

1539. Transport of AlaArgCys, Extracellular (ALAARGCYSt)
   H+ [extracellular] + Alanyl-Arginyl-Cysteine [extracellular] ⇌ H+ [cytosol] + Alanyl-Arginyl-Cysteine [cytosol]
   Genes: SLC15A1 or SLC15A2

1540. Transport of AlaArgGly, Extracellular (ALAARGGLYt)
   H+ [extracellular] + Alanyl-Arginyl-Glycine [extracellular] ⇌ H+ [cytosol] + Alanyl-Arginyl-Glycine [cytosol]
   Genes: SLC15A1 or SLC15A2

1541. Transport of AlaAsnLeu, Extracellular (ALAASNLEUt)
   H+ [extracellular] + Alanyl-Asparaginyl-Leucine [extracellular] ⇌ H+ [cytosol] + Alanyl-Asparaginyl-Leucine [cytosol]
   Genes: SLC15A1 or SLC15A2

1542. Transport of AlaGlyLys, Extracellular (ALAGLYLYSt)
   H+ [extracellular] + Alanyl-Glycyl-Lysine [extracellular] ⇌ H+ [cytosol] + Alanyl-Glycyl-Lysine [cytosol]
   Genes: SLC15A1 or SLC15A2

1543. Transport of AlaHisAla, Extracellular (ALAHISALAt)
   H+ [extracellular] + Alanyl-Histidyl-Alanine [extracellular] ⇌ H+ [cytosol] + Alanyl-Histidyl-Alanine [cytosol]
   Genes: SLC15A1 or SLC15A2

1544. Transport of AlaLysThr, Extracellular (ALALYSTHRt)
   H+ [extracellular] + Alanyl-Lysine-Threonine [extracellular] ⇌ H+ [cytosol] + Alanyl-Lysine-Threonine [cytosol]
   Genes: SLC15A1 or SLC15A2

1545. Transport of ArgAlaAla, Extracellular (ARGALAALAt)
   H+ [extracellular] + Arginyl-Alanyl-Alanine [extracellular] ⇌ H+ [cytosol] + Arginyl-Alanyl-Alanine [cytosol]
   Genes: SLC15A1 or SLC15A2

1546. Transport of ArgAlaPhe, Extracellular (ARGALAPHEt)
   H+ [extracellular] + Arginyl-Alanine-Phenylalanine [extracellular] ⇌ H+ [cytosol] + Arginyl-Alanine-Phenylalanine [cytosol]
   Genes: SLC15A1 or SLC15A2

1547. Transport of ArgAlaThr, Extracellular (ARGALATHRt)
   H+ [extracellular] + Arginyl-Alanyl-Threonine [extracellular] ⇌ H+ [cytosol] + Arginyl-Alanyl-Threonine [cytosol]
   Genes: SLC15A1 or SLC15A2

1548. Transport of ArgArg, Extracellular (ARGARGt)
   H+ [extracellular] + Arginyl-Arginine [extracellular] ⇌ H+ [cytosol] + Arginyl-Arginine [cytosol]
   Genes: SLC15A1 or SLC15A2

1549. Transport of ArgArgLys, Extracellular (ARGARGLYSt)
   H+ [extracellular] + Arginyl-Arginyl-Lysine [extracellular] ⇌ H+ [cytosol] + Arginyl-Arginyl-Lysine [cytosol]
   Genes: SLC15A1 or SLC15A2

1550. Transport of ArgArgMet, Extracellular (ARGARGMETt)
   H+ [extracellular] + Arginyl-Arginyl-Metheonine [extracellular] ⇌ H+ [cytosol] + Arginyl-Arginyl-Metheonine [cytosol]
   Genes: SLC15A1 or SLC15A2

1551. Transport of ArgCysGly, Extracellular (ARGCYSGLYt)
   H+ [extracellular] + Arginyl-Cystinyl-Glycine [extracellular] ⇌ H+ [cytosol] + Arginyl-Cystinyl-Glycine [cytosol]
   Genes: SLC15A1 or SLC15A2

1552. Transport of ArgCysSer, Extracellular (ARGCYSSERt)
   H+ [extracellular] + Arginyl-Cystinyl-Serine [extracellular] ⇌ H+ [cytosol] + Arginyl-Cystinyl-Serine [cytosol]
   Genes: SLC15A1 or SLC15A2

1553. Transport of ArgGluGlu, Extracellular (ARGGLUGLUt)
   H+ [extracellular] + Arginyl-Glutamyl-Glutamate [extracellular] ⇌ H+ [cytosol] + Arginyl-Glutamyl-Glutamate [cytosol]
   Genes: SLC15A1 or SLC15A2

1554. Transport of ArgGluPro, Extracellular (ARGGLUPROt)
   H+ [extracellular] + Arginyl-Glutamyl-Proline [extracellular] ⇌ H+ [cytosol] + Arginyl-Glutamyl-Proline [cytosol]
   Genes: SLC15A1 or SLC15A2

1555. Transport of ArgGlyGly, Extracellular (ARGGLYGLYt)
   H+ [extracellular] + Arginyl-Glycyl-Glycine [extracellular] ⇌ H+ [cytosol] + Arginyl-Glycyl-Glycine [cytosol]
   Genes: SLC15A1 or SLC15A2

1556. Transport of ArgHisThr, Extracellular (ARGHISTHRt)
   H+ [extracellular] + Arginyl-Histidyl-Threonine [extracellular] ⇌ H+ [cytosol] + Arginyl-Histidyl-Threonine [cytosol]
   Genes: SLC15A1 or SLC15A2

1557. Transport of ArgLeuPhe, Extracellular (ARGLEUPHEt)
   H+ [extracellular] + Arginyl-Leucyl-Phenylalanine [extracellular] ⇌ H+ [cytosol] + Arginyl-Leucyl-Phenylalanine [cytosol]
   Genes: SLC15A1 or SLC15A2

1558. Transport of ArgLysAsp, Extracellular (ARGLYSASPt)
   H+ [extracellular] + Arginyl-Lysyl-Aspartate [extracellular] ⇌ H+ [cytosol] + Arginyl-Lysyl-Aspartate [cytosol]
   Genes: SLC15A1 or SLC15A2

1559. Transport of ArgPheArg, Extracellular (ARGPHEARGt)
   H+ [extracellular] + Arginyl-Phenylalanine-Arginine [extracellular] ⇌ H+ [cytosol] + Arginyl-Phenylalanine-Arginine [cytosol]
   Genes: SLC15A1 or SLC15A2

1560. Transport of ArgProMet, Extracellular (ARGPROMETt)
   H+ [extracellular] + Arginyl-Prolyl-Methionine [extracellular] ⇌ H+ [cytosol] + Arginyl-Prolyl-Methionine [cytosol]
   Genes: SLC15A1 or SLC15A2

1561. Transport of ArgProThr, Extracellular (ARGPROTHRt)
   H+ [extracellular] + Arginyl-Prolyl-Threonine [extracellular] ⇌ H+ [cytosol] + Arginyl-Prolyl-Threonine [cytosol]
   Genes: SLC15A1 or SLC15A2